AGORA2 Moraxella catarrhalis 12P80B1: Glycine, serine, alanine, and threonine metabolism
Organism: Moraxella catarrhalis 12P80B1
14 reactions and 16 genes.
Reactions are grouped by the subsystem they have in other AGORA2 strains.

1. aspartate kinase, irreversible (ASPKi)
   L-aspartate + ATP -> 4-Phospho-L-aspartate + ADP  (cytoplasm)
   Genes: 857577.3.1377.peg

2. aspartate-semialdehyde dehydrogenase (ASAD), EC 1.2.1.11
   L-Aspartate 4-semialdehyde + NADP+ + phosphate <-> 4-Phospho-L-aspartate + H+ + NADPH  (cytoplasm)
   Genes: 857577.3.597_2.peg

3. homoserine dehydrogenase (NADH) (HSDx), EC 1.1.1.3
   L-homoserine + NAD+ <-> L-Aspartate 4-semialdehyde + H+ + NADH  (cytoplasm)
   Genes: 857577.3.1601.peg or 857577.3.1602.peg

4. homoserine dehydrogenase (NADPH) (HSDy), EC 1.1.1.3
   L-homoserine + NADP+ <-> L-Aspartate 4-semialdehyde + H+ + NADPH  (cytoplasm)
   Genes: 857577.3.1601.peg or 857577.3.1602.peg

5. homoserine kinase (HSK), EC 2.7.1.39
   ATP + L-homoserine -> ADP + H+ + O-phosphonato-L-homoserine(2-)  (cytoplasm)
   Genes: 857577.3.226_6.peg

6. Threonine Synthase (THRS), EC 4.2.3.1
   H2O + O-phosphonato-L-homoserine(2-) -> phosphate + L-threonine  (cytoplasm)
   Genes: 857577.3.1925.peg

7. L-Threonine Deaminase (THRD_L), EC 4.3.1.19
   L-threonine -> 2-Oxobutanoate + Ammonium  (cytoplasm)
   Genes: 857577.3.84_3.peg

8. 3-Phospho-D-glycerateNAD+ 2-oxidoreductase (PGCDr), EC 1.1.1.95
   3-Phospho-D-glycerate + NAD+ <-> 3-phosphonatooxypyruvate(3-) + H+ + NADH  (cytoplasm)
   Genes: 857577.3.1238.peg

9. Phosphoserine Transaminase (PSERT), EC 2.6.1.52
   3-phosphonatooxypyruvate(3-) + L-glutamate -> 2-Oxoglutarate + O-Phospho-L-serine  (cytoplasm)
   Genes: 857577.3.149_2.peg

10. Phosphoserine Phosphatase (L-Serine) (PSP_L), EC 3.1.3.3
   H2O + O-Phospho-L-serine -> phosphate + L-serine  (cytoplasm)
   Genes: 857577.3.166_4.peg or 857577.3.336_4.peg or 857577.3.409_4.peg

11. Glycine Hydroxymethyltransferase, Reversible (GHMT2r), EC 2.1.2.1
   L-serine + 5,6,7,8-Tetrahydrofolate <-> Glycine + H2O + 5,10-Methylenetetrahydrofolate  (cytoplasm)
   Genes: 857577.3.684.peg

12. glycine-cleavage complex (GCCa), EC 1.4.4.2
   Glycine + H+ + Lipoylprotein -> S-Aminomethyldihydrolipoylprotein + CO2  (cytoplasm)
   Genes: E9O_02788

13. glycine cleavage complex (GCCb), EC 2.1.2.10
   S-Aminomethyldihydrolipoylprotein + 5,6,7,8-Tetrahydrofolate -> Dihydrolipolprotein + 5,10-Methylenetetrahydrofolate + Ammonium  (cytoplasm)
   Genes: E9O_02808 and E9O_02798

14. glycine-cleavage complex (GCCc), EC 1.8.1.4
   Dihydrolipolprotein + NAD+ -> H+ + Lipoylprotein + NADH  (cytoplasm)
   Genes: (E9O_02798 and E9O_02788) or (E9O_02798 and unknown genes